Sulfur metabolism in [Clostridium] leptum (metagenomic species pangenome msp_0340)
Subsystem of Gut microbiome atlas model msp_0340, a genome-scale metabolic model of [Clostridium] leptum (metagenomic species pangenome msp_0340). It holds 5 reactions.
The model file names no subsystems; reactions are grouped by the subsystem or pathway that their identifiers have in BiGG, VMH, KEGG or MetaCyc, so a group may be only a fragment of its pathway.

1. 3'-Phospho-5'-adenylyl sulfate 3'(2')-phosphohydrolase, EC 3.1.3.7
   H2O + 3-phosphoadenylylsulfate → Phosphate + H+ + APS  (cytosol)

2. Sulfur:oxygen oxidoreductase, EC 1.13.11.18
   H2O + O2 + S → H+ + Sulfite  (cytosol)

3. Sulfite:oxygen oxidoreductase, EC 1.8.3.1
   H2O + O2 + Sulfite → H2O2 + Sulfate + H+  (cytosol)

4. hydrogen-sulfide:NADP+ oxidoreductase, EC 1.8.1.2, 1.8.2.2
   3 NADPH + 4 H+ + Sulfite → 3 H2O + 3 NADP + H2S  (cytosol)

5. alkanesulfonate, reduced-FMN:oxygen oxidoreductase, EC 1.14.14.5
   O2 + FMNH2 + Alkanesulfonate → H2O + FMN + Sulfite + RCHO  (cytosol)